One subsystem of AGORA2 Escherichia coli KTE205, a genome-scale metabolic model of Escherichia coli KTE205, version 2.01: 4 reactions and 14 genes.

reaction | equation | compartment | EC | gene rule | PMID
Retinol Dehydrogenase (All-Trans) | NAD+ + All-trans-Retinol ⇌ H+ + NADH + All-trans-Retinal | cytosol | 1.1.1.1, 1.1.1.105 | WP_001058819.1 or WP_000135343.1 or WP_001538461.1 or A15K_RS23325 or A15K_RS01790 or A15K_RS06005 or WP_001350789.1 or A15K_RS17775 or A15K_RS21845 or A15K_RS19010 | -
Retinol Isomerase (11-Cis) | All-trans-Retinol ⇌ 11-cis-retinol | cytosol | 5.2.1.7 | WP_001540342.1 | -
Long-Chain-Alcohol O-Fatty-Acyltransferase | Palmitoyl-CoA (n-C16:0CoA) + 11-cis-retinol ⇌ 11-Cis-Retinyl-Palmitate + CoA | cytosol | 2.3.1.75, 2.3.1.76, 2.3.1.135 | A15K_RS13175 or WP_000584519.1 or WP_000086709.1 | -
Acyl-CoA:retinol O-acyltransferase | Acyl coenzyme A + All-trans-Retinol ⇌ Retinyl Ester + CoA + H+ | cytosol | - | WP_000086709.1 or WP_000584519.1 or A15K_RS13175 | -

Genes: A15K_RS13175, WP_000584519.1, WP_000086709.1, WP_001058819.1, WP_000135343.1, WP_001538461.1, A15K_RS23325, A15K_RS01790, A15K_RS06005, WP_001350789.1, A15K_RS17775, A15K_RS21845, A15K_RS19010, WP_001540342.1

Subsystem: Vitamin A metabolism